Cysteine degradation II in Homo sapiens
Subsystem of S1SBMLmodel (Benjamin-Reyes-S/MitoCore-curation-workflow), a genome-scale metabolic model of Homo sapiens. It holds 7 reactions and 4 genes.

- 2-Oxoglutarate + L-Cysteine ⇌ L-Glutamate + Mercaptopyruvate in the cytosol. CYSTA L-Cysteine + 2-Oxoglutarate --> Mercaptopyruvate + Glutamate (EC 2.6.1.1), encoded by GOT1.
- Cyanide ion + Mercaptopyruvate → H + Pyruvate + Thiocyanate in the cytosol. MCPST Hydrogen cyanide + Mercaptopyruvate --> Thiocyanate + Pyruvate (EC 2.8.1.2), encoded by MPST.
- H + Sulfite + Mercaptopyruvate → Pyruvate + Thiosulfate in the cytosol. r0595B MitoCore Mercaptopyruvate + Sulfite --> Thiosulfate + Pyruvate (EC 2.8.1.2), encoded by MPST.
- NAD + 3-Mercaptolactate ⇌ H + NADH + Mercaptopyruvate in the cytosol. MCLOR 3-Mercaptolactate + NAD+ --> Mercaptopyruvate + NADH + H+ (EC 1.1.1.27), encoded by LDHB.
- 2-Oxoglutarate + L-Cysteine ⇌ L-Glutamate + Mercaptopyruvate in the mitochondrion. CYSTAm L-Cysteine + 2-Oxoglutarate --> Mercaptopyruvate + Glutamate (EC 2.6.1.1), encoded by GOT2.
- Cyanide ion + Mercaptopyruvate → H + Pyruvate + Thiocyanate in the mitochondrion. MCPSTm MitoCore Hydrogen cyanide + Mercaptopyruvate --> Thiocyanate + Pyruvate (EC 2.8.1.2), encoded by MPST.
- H + Sulfite + Mercaptopyruvate → Pyruvate + Thiosulfate in the mitochondrion. r0595m MitoCore Mercaptopyruvate + Sulfite --> Thiosulfate + Pyruvate (EC 2.8.1.2), encoded by MPST.